Pyruvate metabolism in an organism or community that the file does not name
Subsystem of iSG_2 (TrinhLab/ctherm-gem), a genome-scale metabolic model of an organism or community that the file does not name. It holds 7 reactions and 8 genes.
The model file names no subsystems; reactions are grouped by the subsystem or pathway that their identifiers have in BiGG, VMH, KEGG or MetaCyc, so a group may be only a fragment of its pathway.

1. Oxaloacetate decarboxylase, EC 1.1.1.38, 1.1.1.40, 4.1.1.3
   H+ + Oxaloacetate -> CO2 + Pyruvate  (cytosol)
   Genes: CLO1313_RS08660 or CLO1313_RS08665

2. Pyruvate formate lyase, EC 2.3.1.54
   CoA + Pyruvate -> Acetyl-CoA + Formate  (cytosol)
   Genes: CLO1313_RS08685

3. Acetaldehyde dehydrogenase (acetylating), EC 1.2.1.10
   Acetyl-CoA + H+ + NADH -> Acetaldehyde + CoA + NAD+  (cytosol)
   Genes: CLO1313_RS09095 or CLO1313_RS14795

4. Alcohol dehydrogenase (ethanol), EC 1.1.1.1, 1.1.1.71
   Acetaldehyde + H+ + NADH -> Ethanol + NAD+  (cytosol)
   Genes: CLO1313_RS09095

5. Phosphotransacetylase, EC 2.3.1.8
   Acetyl-CoA + Phosphate <-> Acetyl phosphate + CoA  (cytosol)
   Genes: pta [CLO1313_RS06030]

6. Acetate kinase, EC 2.7.2.1, 2.7.2.15
   Acetyl phosphate + ADP -> Acetate + ATP  (cytosol)
   Genes: CLO1313_RS06035

7. Acetyl-CoA synthetase, EC 6.2.1.1
   Acetate + ATP + CoA -> Acetyl-CoA + AMP + Diphosphate  (cytosol)
   Genes: CLO1313_RS08515